# Proteasome - Metallosphaera sedula Ron 12/II
KEGG pathway mpru03050
Organism: Metallosphaera sedula Ron 12/II (Prokaryotes > Archaea > Thermoproteota > Metallosphaera)
Derived from the reference map by orthology, which does not show that the pathway is active here.
Class: Genetic Information Processing > Folding, sorting and degradation

Genes:
DFR88_06820: AAA family ATPase [K03420]
psmA (DFR88_06295): proteasome endopeptidase complex, archaeal, alpha subunit [K03432; EC 3.4.25.1]
psmB (DFR88_06855): proteasome endopeptidase complex, archaeal, beta subunit [K03433; EC 3.4.25.1]
psmB (DFR88_07900): proteasome endopeptidase complex, archaeal, beta subunit [K03433; EC 3.4.25.1]
